One subsystem of AGORA2 uncultured Ruminococcus sp ERR1022393, a genome-scale metabolic model of uncultured Ruminococcus sp ERR1022393, version 2.01: 5 reactions and 10 genes.

reaction | equation | compartment | EC | gene rule | PMID
Glyoxylate Oxidase | glyoxylate + H2O + NAD+ → 2 H+ + NADH + oxalate(2-) | cytosol | - | uncultured_Ruminococcus_sp_ERR1022393.RAST.CDS.988 | -
hydroxypyruvate isomerase | 3-hydroxypyruvate ⇌ 2-Hydroxy-3-oxopropanoate | cytosol | 5.3.1.22 | uncultured_Ruminococcus_sp_ERR1022393.RAST.CDS.1509 | -
lacaldehyde reductase (S-propane-1,2-diol forming) | H+ + (S)-lactaldehyde + NADH ⇌ (S)-propane-1,2-diol + NAD+ | cytosol | 1.1.1.77 | uncultured_Ruminococcus_sp_ERR1022393.RAST.CDS.3269 | -
Phosphoglycolate Phosphatase | 2-phosphonatoglycolate(3-) + H2O → glycolate + phosphate | cytosol | 3.1.3.18 | uncultured_Ruminococcus_sp_ERR1022393.RAST.CDS.2152 or uncultured_Ruminococcus_sp_ERR1022393.RAST.CDS.3986 or uncultured_Ruminococcus_sp_ERR1022393.RAST.CDS.6010 | -
L(+)-tartrate dehydratase | L-tartrate → H2O + Oxaloacetate | cytosol | 4.2.1.32 | (uncultured_Ruminococcus_sp_ERR1022393.RAST.CDS.5138 or uncultured_Ruminococcus_sp_ERR1022393.RAST.CDS.571) or (uncultured_Ruminococcus_sp_ERR1022393.RAST.CDS.1908 or uncultured_Ruminococcus_sp_ERR1022393.RAST.CDS.1419) | -

Genes: uncultured_Ruminococcus_sp_ERR1022393.RAST.CDS.988, uncultured_Ruminococcus_sp_ERR1022393.RAST.CDS.1509, uncultured_Ruminococcus_sp_ERR1022393.RAST.CDS.3269, uncultured_Ruminococcus_sp_ERR1022393.RAST.CDS.2152, uncultured_Ruminococcus_sp_ERR1022393.RAST.CDS.3986, uncultured_Ruminococcus_sp_ERR1022393.RAST.CDS.6010, uncultured_Ruminococcus_sp_ERR1022393.RAST.CDS.5138, uncultured_Ruminococcus_sp_ERR1022393.RAST.CDS.571, uncultured_Ruminococcus_sp_ERR1022393.RAST.CDS.1908, uncultured_Ruminococcus_sp_ERR1022393.RAST.CDS.1419

Subsystem: Glyoxylate and dicarboxylate metabolism